One subsystem of KBase model GCF_001444425.1, a genome-scale metabolic model of Pseudohongiella spirulinae: 7 reactions and 7 genes.
The model file names no subsystems; reactions are grouped by the subsystem or pathway that their identifiers have in BiGG, VMH, KEGG or MetaCyc, so a group may be only a fragment of its pathway.

1. isocitrate glyoxylate-lyase (succinate-forming), EC 4.1.3.1
   Isocitrate <=> Succinate + Glyoxalate  (cytosol)
   Genes: PS2015_RS13815

2. aldehyde dehydrogenase (glyoxylate, NAD)
   H2O + NAD + Glyoxalate <=> NADH + 2 H+ + Oxalate  (cytosol)
   Genes: PS2015_RS02735

3. hydrogen-peroxide:hydrogen-peroxide oxidoreductase, EC 1.11.1.21, 1.11.1.6
   2 H2O2 => 2 H2O + O2  (cytosol)
   Genes: PS2015_RS15175 and PS2015_RS05940

4. 10-Formyltetrahydrofolate amidohydrolase, EC 3.5.1.10
   H2O + 10-Formyltetrahydrofolate => Formate + H+ + Tetrahydrofolate  (cytosol)
   Genes: PS2015_RS10370

5. L-Glutamate:ferredoxin oxidoreductase (transaminating), EC 1.4.7.1
   2 L-Glutamate + 2 Oxidizedferredoxin <=> 2-Oxoglutarate + L-Glutamine + 2 H+ + 2 Reducedferredoxin  (cytosol)
   Genes: PS2015_RS06595

6. hydroxypyruvate carboxy-lyase (glycolaldehyde-forming), EC 4.1.1.40
   CO2 + Glycolaldehyde => H+ + Hydroxypyruvate  (cytosol)

7. hydroxypyruvate aldose-ketose-isomerase, EC 5.3.1.22
   Hydroxypyruvate <=> Tartronate semialdehyde  (cytosol)
   Genes: PS2015_RS11260

Subsystem: Glyoxylate and dicarboxylate metabolism